Pathway: Metabolic pathways - Piscirickettsia salmonis (part 5 of 5)
KEGG pathway psal01100
Organism: Piscirickettsia salmonis (Prokaryotes > Bacteria > other Gammaproteobacteria > Piscirickettsia)
Genes are placed on KEGG's reference pathway by orthology. The organism may not use every step.

## Further reactions
  Links Ubiquinol and Ubiquinone. 2 Ubiquinol + Oxygen + 4 H+ <=> 2 Ubiquinone + 2 H2O + 4 H+ (R11325, EC 7.1.1.7). Catalysed by cytochrome bd ubiquinol oxidase subunit I: PSLF89_1897, PSLF89_2316; cytochrome bd ubiquinol oxidase subunit II: PSLF89_1896, PSLF89_2315.
  Links Ubiquinol and Ubiquinone. 2 Ubiquinol + Oxygen + 8 H+ <=> 2 Ubiquinone + 2 H2O + 8 H+ (R11335, EC 7.1.1.3). Catalysed by cytochrome o ubiquinol oxidase subunit II: PSLF89_2068, PSLF89_3355; cytochrome o ubiquinol oxidase subunit I: PSLF89_2069, PSLF89_3354.
  meso-2,6-Diaminoheptanedioate <=> UDP-N-acetylmuramoyl-L-alanyl-gamma-D-glutamyl-meso-2,6-diaminopimelate. ATP + UDP-N-acetylmuramoyl-L-alanyl-D-glutamate + meso-2,6-Diaminoheptanedioate <=> ADP + Orthophosphate + UDP-N-acetylmuramoyl-L-alanyl-gamma-D-glutamyl-meso-2,6-diaminopimelate (R02788, EC 6.3.2.13). Catalysed by UDP-N-acetylmuramoyl-L-alanyl-D-glutamate--2,6-diaminopimelate ligase: PSLF89_11.
  UDP-N-acetylmuramoyl-L-alanyl-gamma-D-glutamyl-meso-2,6-diaminopimelate <=> UDP-N-acetylmuramoyl-L-alanyl-D-glutamyl-6-carboxy-L-lysyl-D-alanyl-D-alanine. ATP + UDP-N-acetylmuramoyl-L-alanyl-gamma-D-glutamyl-meso-2,6-diaminopimelate + D-Alanyl-D-alanine <=> ADP + Orthophosphate + UDP-N-acetylmuramoyl-L-alanyl-D-glutamyl-6-carboxy-L-lysyl-D-alanyl-D-alanine (R04617, EC 6.3.2.10). Catalysed by UDP-N-acetylmuramoyl-tripeptide--D-alanyl-D-alanine ligase: PSLF89_12.
  UDP-N-acetylmuramoyl-L-alanyl-D-glutamyl-6-carboxy-L-lysyl-D-alanyl-D-alanine <=> Undecaprenyl-diphospho-N-acetylmuramoyl-L-alanyl-D-glutamyl-meso-2,6-diaminopimeloyl-D-alanyl-D-alanine. UDP-N-acetylmuramoyl-L-alanyl-D-glutamyl-6-carboxy-L-lysyl-D-alanyl-D-alanine + di-trans,poly-cis-Undecaprenyl phosphate <=> UMP + Undecaprenyl-diphospho-N-acetylmuramoyl-L-alanyl-D-glutamyl-meso-2,6-diaminopimeloyl-D-alanyl-D-alanine (R05630, EC 2.7.8.13). Catalysed by phospho-N-acetylmuramoyl-pentapeptide-transferase: PSLF89_13.
  Undecaprenyl-diphospho-N-acetylmuramoyl-L-alanyl-D-glutamyl-meso-2,6-diaminopimeloyl-D-alanyl-D-alanine <=> Undecaprenyl-diphospho-N-acetylmuramoyl-(N-acetylglucosamine)-L-alanyl-D-glutamyl-meso-2,6-diaminopimeloyl-D-alanyl-D-alanine. Undecaprenyl-diphospho-N-acetylmuramoyl-L-alanyl-D-glutamyl-meso-2,6-diaminopimeloyl-D-alanyl-D-alanine + UDP-N-acetyl-alpha-D-glucosamine <=> Undecaprenyl-diphospho-N-acetylmuramoyl-(N-acetylglucosamine)-L-alanyl-D-glutamyl-meso-2,6-diaminopimeloyl-D-alanyl-D-alanine + UDP (R05032, EC 2.4.1.227). Catalysed by UDP-N-acetylglucosamine--N-acetylmuramyl-(pentapeptide) pyrophosphoryl-undecaprenol N-acetylglucosamine transferase: murG (PSLF89_16).
  Sucrose <=> D-Glucose + D-Fructose. Sucrose + H2O <=> D-Fructose + D-Glucose (R00801, EC 3.2.1.26). Catalysed by beta-fructofuranosidase: PSLF89_1522.
  3-Hydroxyanthranilate <=> Cinnavalininate. 2 3-Hydroxyanthranilate + 4 Oxygen <=> Cinnavalininate + 2 Superoxide + 2 Hydrogen peroxide + 2 H+ (R02670, EC 1.11.1.6). Catalysed by catalase: PSLF89_1927.
  Nicotinate D-ribonucleotide <=> Nicotinate D-ribonucleoside. Nicotinate D-ribonucleotide + H2O <=> Nicotinate D-ribonucleoside + Orthophosphate (R03346, EC 3.1.3.5). Catalysed by 5'/3'-nucleotidase: PSLF89_2049.
  Nicotinate D-ribonucleoside <=> Nicotinate. Nicotinate D-ribonucleoside + Orthophosphate <=> Nicotinate + alpha-D-Ribose 1-phosphate + H+ (R02295, EC 2.4.2.1). Catalysed by purine-nucleoside phosphorylase: PSLF89_670.
  NAD+ <=> NADP+. ATP + NAD+ <=> ADP + NADP+ (R00104, EC 2.7.1.23). Catalysed by NAD+ kinase: PSLF89_319.
  dGDP <=> dGTP. dGTP + Pyruvate <=> dGDP + Phosphoenolpyruvate (R01858, EC 2.7.1.40). Catalysed by pyruvate kinase: PSLF89_1027.
  dGDP <=> dGMP. ATP + dGMP <=> ADP + dGDP (R02090, EC 2.7.4.8). Catalysed by guanylate kinase: PSLF89_2847.
  dCDP <=> dCMP. ATP + dCMP <=> ADP + dCDP (R01665, EC 2.7.4.25). Catalysed by CMP/dCMP kinase: PSLF89_2892.
  L-Alanine <=> Pyruvate. L-Alanine + NAD+ + H2O <=> Pyruvate + Ammonia + NADH + H+ (R00396, EC 1.4.1.1). Catalysed by alanine dehydrogenase: PSLF89_2154.
  L-Alanine <=> D-Alanine (R00401, EC 5.1.1.1). Catalysed by alanine racemase: PSLF89_1121, PSLF89_2631.
  D-Arginine <=> 5-Guanidino-2-oxopentanoate. D-Arginine + 2-Oxo acid <=> 5-Guanidino-2-oxopentanoate + D-Amino acid (R02924, EC 2.6.1.21). Catalysed by D-alanine transaminase: PSLF89_418.
  Indole <=> L-Tryptophan. L-Serine + Indole <=> L-Tryptophan + H2O (R00674, EC 4.2.1.20). Catalysed by tryptophan synthase alpha chain: PSLF89_108; tryptophan synthase beta chain: PSLF89_107.
  Pyridoxal phosphate <=> Pyridoxamine phosphate. Pyridoxamine phosphate + H2O + Oxygen <=> Pyridoxal phosphate + Ammonia + Hydrogen peroxide (R00277, EC 1.4.3.5). Catalysed by pyridoxamine 5'-phosphate oxidase: PSLF89_1527, PSLF89_3216.
  Pyridoxamine phosphate <=> Pyridoxamine. ATP + Pyridoxamine <=> ADP + Pyridoxamine phosphate (R02493, EC 2.7.1.35). Catalysed by pyridoxine kinase: PSLF89_1906.
  Thymidine <=> dTMP. ATP + Thymidine <=> ADP + dTMP (R01567, EC 2.7.1.21). Catalysed by thymidine kinase: PSLF89_249.
  dTTP <=> dTMP. dTTP + H2O <=> dTMP + Diphosphate (R11323, EC 3.6.1.-). Catalysed by nucleoside triphosphate pyrophosphatase: PSLF89_1223.
  Thymidine <=> dTMP. dTMP + H2O <=> Thymidine + Orthophosphate (R01569, EC 3.1.3.5, 3.1.3.-). Catalysed by 5'/3'-nucleotidase: PSLF89_2049; pyrimidine 5'-nucleotidase: PSLF89_3303.
  7,8-Diaminononanoate <=> 8-Amino-7-(carboxyamino)nonanoate. 7,8-Diaminononanoate + CO2 <=> 8-Amino-7-(carboxyamino)nonanoate (R12933, EC 6.3.3.3). Catalysed by dethiobiotin synthetase: PSLF89_481.
  3-Hydroxypimeloyl-CoA <=> 3-Oxopimeloyl-CoA. 3-Hydroxypimeloyl-CoA + NAD+ <=> 3-Oxopimeloyl-CoA + NADH + H+ (R05305, EC 1.1.1.35). Catalysed by 3-hydroxyacyl-CoA dehydrogenase: PSLF89_2457.
  3-Oxopimeloyl-CoA <=> Glutaryl-CoA. 3-Oxopimeloyl-CoA + CoA <=> Glutaryl-CoA + Acetyl-CoA (R05586, EC 2.3.1.16). Catalysed by acetyl-CoA acyltransferase: PSLF89_2456.
  Biotin <=> Biotinyl-5'-AMP. ATP + Biotin <=> Diphosphate + Biotinyl-5'-AMP (R01074, EC 6.3.4.15). Catalysed by BirA family transcriptional regulator, biotin operon repressor / biotin---[acetyl-CoA-carboxylase] ligase: PSLF89_726.
  Biotinyl-5'-AMP <=> Holo-[carboxylase]. Biotinyl-5'-AMP + Apo-[carboxylase] <=> AMP + Holo-[carboxylase] (R05145, EC 6.3.4.15). Catalysed by BirA family transcriptional regulator, biotin operon repressor / biotin---[acetyl-CoA-carboxylase] ligase: PSLF89_726.
  HCO3- <=> CO2. HCO3- + H+ <=> CO2 + H2O (R10092, EC 4.2.1.1). Catalysed by carbonic anhydrase: PSLF89_1753.
  S-Adenosyl-L-homocysteine <=> S-Inosyl-L-homocysteine. S-Adenosyl-L-homocysteine + H2O <=> S-Inosyl-L-homocysteine + Ammonia (R00193, EC 3.5.4.28). Catalysed by 5-methylthioadenosine/S-adenosylhomocysteine deaminase: PSLF89_2898.
  Tetrahydrobiopterin <=> 4a-Hydroxytetrahydrobiopterin. L-Phenylalanine + Tetrahydrobiopterin + Oxygen <=> L-Tyrosine + 4a-Hydroxytetrahydrobiopterin (R07211, EC 1.14.16.1). Catalysed by phenylalanine-4-hydroxylase: PSLF89_228, PSLF89_3239.
  4a-Hydroxytetrahydrobiopterin <=> Dihydrobiopterin. 4a-Hydroxytetrahydrobiopterin <=> Dihydrobiopterin + H2O (R04734, EC 4.2.1.96). Catalysed by 4a-hydroxytetrahydrobiopterin dehydratase: PSLF89_446.
  Tetrahydrobiopterin <=> 7,8-Dihydrobiopterin. Tetrahydrobiopterin + NADP+ <=> 7,8-Dihydrobiopterin + NADPH + H+ (R11765, EC 1.5.1.3). Catalysed by dihydrofolate reductase: PSLF89_192.
  N-Acetylneuraminate <=> N-Acetyl-D-mannosamine. N-Acetylneuraminate <=> N-Acetyl-D-mannosamine + Pyruvate (R01811, EC 4.1.3.3). Catalysed by N-acetylneuraminate lyase: PSLF89_804.
  Reduced FMN <=> Prenylated FMNH2. Dimethylallyl phosphate + Reduced FMN <=> Prenylated FMNH2 + Orthophosphate (R11225, EC 2.5.1.129). Catalysed by flavin prenyltransferase: PSLF89_1093.
  S-(Hydroxymethyl)glutathione <=> S-Formylglutathione. S-(Hydroxymethyl)glutathione + NAD+ <=> S-Formylglutathione + NADH + H+ (R06983, EC 1.1.1.284). Catalysed by S-(hydroxymethyl)glutathione dehydrogenase / alcohol dehydrogenase: PSLF89_732.
  Propanoate <=> Propanoyl-CoA. ATP + Propanoate + CoA <=> AMP + Diphosphate + Propanoyl-CoA (R00925, EC 6.2.1.1). Catalysed by acetyl-CoA synthetase: PSLF89_2572.
  D-Tagatose 6-phosphate <=> D-Tagatose 1,6-bisphosphate. D-Tagatose 6-phosphate + ATP <=> D-Tagatose 1,6-bisphosphate + ADP (R03236, EC 2.7.1.11). Catalysed by ATP-dependent phosphofructokinase / diphosphate-dependent phosphofructokinase: PSLF89_1090.
  myo-Inositol 4-phosphate <=> myo-Inositol. myo-Inositol 4-phosphate + H2O <=> myo-Inositol + Orthophosphate (R01186, EC 3.1.3.25). Catalysed by myo-inositol-1(or 4)-monophosphatase: PSLF89_1566.
  N-Carbamoylputrescine <=> Putrescine. N-Carbamoylputrescine + H2O <=> Putrescine + CO2 + Ammonia (R01152, EC 3.5.1.53). Catalysed by N-carbamoylputrescine amidase: PSLF89_2471.
  Putrescine <=> N-Acetylputrescine. Acetyl-CoA + Putrescine <=> CoA + N-Acetylputrescine (R01154, EC 2.3.1.57). Catalysed by diamine N-acetyltransferase: PSLF89_1124.
  3,4-Dihydroxymandelaldehyde <=> 3,4-Dihydroxyphenylethyleneglycol. 3,4-Dihydroxyphenylethyleneglycol + NAD+ <=> 3,4-Dihydroxymandelaldehyde + NADH + H+ (R04880, EC 1.1.1.1). Catalysed by S-(hydroxymethyl)glutathione dehydrogenase / alcohol dehydrogenase: PSLF89_732.
  L-Glutamate 5-semialdehyde <=> L-Glutamate. L-Glutamate 5-semialdehyde + NAD+ + H2O <=> L-Glutamate + NADH + H+ (R00245, EC 1.2.1.88). Catalysed by RHH-type transcriptional regulator, proline utilization regulon repressor / proline dehydrogenase / delta 1-pyrroline-5-carboxylate dehydrogenase: PSLF89_1457.
  3'-Phosphoadenylyl sulfate <=> Adenylyl sulfate. 3'-Phosphoadenylyl sulfate + H2O <=> Adenylyl sulfate + Orthophosphate (R00508, EC 3.1.3.7). Catalysed by 3'(2'), 5'-bisphosphate nucleotidase: PSLF89_433.
  Raffinose <=> Melibiose. Raffinose + H2O <=> Melibiose + D-Fructose (R02410, EC 3.2.1.26). Catalysed by beta-fructofuranosidase: PSLF89_1522.
  Stachyose <=> D-Gal alpha 1->6D-Gal alpha 1->6D-Glucose. Stachyose + H2O <=> D-Gal alpha 1->6D-Gal alpha 1->6D-Glucose + D-Fructose (R03635, EC 3.2.1.26). Catalysed by beta-fructofuranosidase: PSLF89_1522.
  sn-Glycerol 3-phosphate <=> Glycerone phosphate. sn-Glycerol 3-phosphate + NAD+ <=> Glycerone phosphate + NADH + H+ (R00842, EC 1.1.1.94). Catalysed by glycerol-3-phosphate dehydrogenase (NAD(P)+): PSLF89_3236.
  sn-Glycerol 3-phosphate <=> Glycerone phosphate. sn-Glycerol 3-phosphate + NADP+ <=> Glycerone phosphate + NADPH + H+ (R00844, EC 1.1.1.94). Catalysed by glycerol-3-phosphate dehydrogenase (NAD(P)+): PSLF89_3236.
  sn-Glycerol 3-phosphate <=> Glycerol. ATP + Glycerol <=> ADP + sn-Glycerol 3-phosphate (R00847, EC 2.7.1.30). Catalysed by glycerol kinase: PSLF89_1741.
  sn-Glycerol 3-phosphate <=> 1-Acyl-sn-glycerol 3-phosphate. Acyl phosphate + sn-Glycerol 3-phosphate <=> 1-Acyl-sn-glycerol 3-phosphate + Orthophosphate (R12241, EC 2.3.1.275). Catalysed by acyl phosphate:glycerol-3-phosphate acyltransferase: PSLF89_1511.
  1-Organyl-2-lyso-sn-glycero-3-phosphocholine <=> 1-Radyl-2-acyl-sn-glycero-3-phosphocholine. 1-Radyl-2-acyl-sn-glycero-3-phosphocholine + H2O <=> 1-Organyl-2-lyso-sn-glycero-3-phosphocholine + Carboxylate (R07387, EC 3.1.1.4). Catalysed by phospholipase A1/A2: PSLF89_3187.
  N-Acetyl-D-glucosamine 6-phosphate <=> N-Acetyl-D-mannosamine 6-phosphate (R02087, EC 5.1.3.9). Catalysed by N-acylglucosamine-6-phosphate 2-epimerase: PSLF89_801.
  3-(Methylthio)propanoate <=> 1,2-Dihydroxy-5-(methylthio)pent-1-en-3-one. 1,2-Dihydroxy-5-(methylthio)pent-1-en-3-one + Oxygen <=> 3-(Methylthio)propanoate + Formate + CO (R07363, EC 1.13.11.53). Catalysed by 1,2-dihydroxy-3-keto-5-methylthiopentene dioxygenase: PSLF89_564.
  1-Aminocyclopropane-1-carboxylate <=> 2-Oxobutanoate. 1-Aminocyclopropane-1-carboxylate + H2O <=> 2-Oxobutanoate + Ammonia (R00997, EC 3.5.99.7). Catalysed by 1-aminocyclopropane-1-carboxylate deaminase: PSLF89_2947.
  CDP-diacylglycerol <=> Phosphatidylglycerophosphate. CDP-diacylglycerol + sn-Glycerol 3-phosphate <=> CMP + Phosphatidylglycerophosphate (R01801, EC 2.7.8.5). Catalysed by CDP-diacylglycerol---glycerol-3-phosphate 3-phosphatidyltransferase: PSLF89_1325.
  D-Glucose 6-phosphate <=> D-Glucose. ATP + D-Glucose <=> ADP + D-Glucose 6-phosphate (R00299, EC 2.7.1.2). Catalysed by glucokinase: PSLF89_879.
  D-Glucose 6-phosphate <=> D-Fructose 6-phosphate (R00771, EC 5.3.1.9). Catalysed by glucose-6-phosphate isomerase: PSLF89_1160.
  D-Ornithine <=> 5-Amino-2-oxopentanoic acid. D-Ornithine + 2-Oxo acid <=> 5-Amino-2-oxopentanoic acid + D-Amino acid (R02459, EC 2.6.1.21). Catalysed by D-alanine transaminase: PSLF89_418.
  Glutathione <=> Cys-Gly. Glutathione + H2O <=> Cys-Gly + L-Glutamate (R00494, EC 3.4.19.13). Catalysed by gamma-glutamyltranspeptidase / glutathione hydrolase: ggt (PSLF89_1954).
  Cys-Gly <=> Glycine + L-Cysteine. Cys-Gly + H2O <=> L-Cysteine + Glycine (R00899, EC 3.4.11.1, 3.4.11.2, 3.4.11.23). Catalysed by leucyl aminopeptidase: PSLF89_1321, PSLF89_1757; aminopeptidase N: pepN (PSLF89_866); PepB aminopeptidase: PSLF89_2186.
  Glutathione <=> (5-L-Glutamyl)-L-amino acid. Glutathione + L-Amino acid <=> Cys-Gly + (5-L-Glutamyl)-L-amino acid (R01262, EC 2.3.2.2). Catalysed by gamma-glutamyltranspeptidase / glutathione hydrolase: ggt.
  R-S-Glutathione <=> R-S-Cysteinylglycine. R-S-Glutathione + H2O <=> R-S-Cysteinylglycine + L-Glutamate (R03916, EC 2.3.2.2). Catalysed by gamma-glutamyltranspeptidase / glutathione hydrolase: ggt.
  R-S-Cysteinylglycine <=> S-Substituted L-cysteine. R-S-Cysteinylglycine + H2O <=> S-Substituted L-cysteine + Glycine (R04951, EC 3.4.11.1, 3.4.11.2, 3.4.11.23). Catalysed by leucyl aminopeptidase: PSLF89_1321, PSLF89_1757; aminopeptidase N: pepN; PepB aminopeptidase: PSLF89_2186.
  L-Fucono-1,5-lactone <=> L-Fuconate. L-Fucono-1,5-lactone + H2O <=> L-Fuconate (R10689, EC 3.1.1.120). Catalysed by L-fucono-1,5-lactonase: PSLF89_582.
  Nitroalkane <=> Nitrite. Ethylnitronate + Oxygen + Reduced FMN <=> Acetaldehyde + Nitrite + FMN + H2O (R00025, EC 1.13.12.16). Catalysed by nitronate monooxygenase: PSLF89_2354, PSLF89_3158.
  Peptide <=> L-Proline. Peptide + H2O <=> L-Proline + Peptide (R00135, EC 3.4.11.5). Catalysed by proline iminopeptidase: PSLF89_306, PSLF89_3346.
  ITP <=> IDP. ITP + H2O <=> IDP + Orthophosphate (R00719, EC 3.6.1.73). Catalysed by inosine/xanthosine triphosphatase: PSLF89_1179.
  ITP <=> IMP. ITP + H2O <=> IMP + Diphosphate (R00720, EC 3.6.1.66). Catalysed by XTP/dITP diphosphohydrolase: PSLF89_3321.
  ITP <=> IDP. ATP + IDP <=> ADP + ITP (R00722, EC 2.7.4.6). Catalysed by nucleoside-diphosphate kinase: PSLF89_1570.
  Ethanol <=> Acetaldehyde. Ethanol + NADP+ <=> Acetaldehyde + NADPH + H+ (R00746, EC 1.1.1.2). Catalysed by alcohol dehydrogenase (NADP+): PSLF89_1352.
  Ethanol <=> Acetaldehyde. Ethanol + NAD+ <=> Acetaldehyde + NADH + H+ (R00754, EC 1.1.1.1). Catalysed by S-(hydroxymethyl)glutathione dehydrogenase / alcohol dehydrogenase: PSLF89_732.
  Dolichyl phosphate D-mannose <=> GDP-mannose + Dolichyl phosphate. GDP-mannose + Dolichyl phosphate <=> GDP + Dolichyl phosphate D-mannose (R01009, EC 2.4.1.83). Catalysed by dolichol-phosphate mannosyltransferase: PSLF89_110.
  ADP-ribose <=> D-Ribose 5-phosphate. ADP-ribose + H2O <=> AMP + D-Ribose 5-phosphate (R01054, EC 3.6.1.13, 3.6.1.-). Catalysed by ADP-ribose diphosphatase: PSLF89_1414; ADP compounds hydrolase: PSLF89_432.
  O-Acetyl-L-homoserine <=> L-Homocysteine. O-Acetyl-L-homoserine + Hydrogen sulfide <=> L-Homocysteine + Acetate (R01287, EC 2.5.1.49). Catalysed by O-acetylhomoserine (thiol)-lyase: PSLF89_1357.
  Acyl-[acyl-carrier protein] <=> trans-2,3-Dehydroacyl-[acyl-carrier protein]. Acyl-[acyl-carrier protein] + NADP+ <=> trans-2,3-Dehydroacyl-[acyl-carrier protein] + NADPH + H+ (R01404, EC 1.3.1.10). Catalysed by enoyl-[acyl-carrier protein] reductase I: PSLF89_37.
  Deoxycytidine <=> dCMP. dCMP + H2O <=> Deoxycytidine + Orthophosphate (R01664, EC 3.1.3.5, 3.1.3.-). Catalysed by 5'/3'-nucleotidase: PSLF89_2049; pyrimidine 5'-nucleotidase: PSLF89_3303.
  Pyridoxal <=> Pyridoxamine. Pyridoxamine + H2O + Oxygen <=> Pyridoxal + Ammonia + Hydrogen peroxide (R01710, EC 1.4.3.5). Catalysed by pyridoxamine 5'-phosphate oxidase: PSLF89_1527, PSLF89_3216.
  Pyridoxal <=> Pyridoxine. Pyridoxine + Oxygen <=> Pyridoxal + Hydrogen peroxide (R01711, EC 1.4.3.5). Catalysed by pyridoxamine 5'-phosphate oxidase: PSLF89_1527, PSLF89_3216.
  (R)-S-Lactoylglutathione <=> (R)-Lactate. (R)-S-Lactoylglutathione + H2O <=> Glutathione + (R)-Lactate (R01736, EC 3.1.2.6). Catalysed by hydroxyacylglutathione hydrolase: PSLF89_3302.
  D-Glucosamine <=> D-Glucosamine 6-phosphate. ATP + D-Glucosamine <=> ADP + D-Glucosamine 6-phosphate (R01961, EC 2.7.1.8). Catalysed by glucosamine kinase: PSLF89_2955, PSLF89_754.
  O-Acetyl-L-homoserine <=> L-Homocysteine. O-Acetyl-L-homoserine + Thiosulfate + Thioredoxin + H+ <=> L-Homocysteine + Sulfite + Thioredoxin disulfide + Acetate (R02026). Catalysed by O-acetylhomoserine (thiol)-lyase: PSLF89_1357.
  Arachidonate <=> Phosphatidylcholine. Phosphatidylcholine + H2O <=> 1-Acyl-sn-glycero-3-phosphocholine + Arachidonate (R01317, EC 3.1.1.4). Catalysed by phospholipase A1/A2: PSLF89_3187.
  Nicotinamide-beta-riboside <=> Nicotinamide. Nicotinamide-beta-riboside + Orthophosphate <=> Nicotinamide + alpha-D-Ribose 1-phosphate (R02294, EC 2.4.2.1). Catalysed by purine-nucleoside phosphorylase: PSLF89_670.
  Nicotinamide-beta-riboside <=> Nicotinamide D-ribonucleotide. Nicotinamide D-ribonucleotide + H2O <=> Nicotinamide-beta-riboside + Orthophosphate (R02323, EC 3.1.3.5). Catalysed by 5'/3'-nucleotidase: PSLF89_2049.
  Nicotinamide D-ribonucleotide <=> NAD+. ATP + Nicotinamide D-ribonucleotide <=> Diphosphate + NAD+ (R00137, EC 2.7.7.18). Catalysed by nicotinate-nucleotide adenylyltransferase: PSLF89_408.
  Nicotinamide D-ribonucleotide <=> Nicotinate D-ribonucleotide. Nicotinamide D-ribonucleotide + H2O <=> Nicotinate D-ribonucleotide + Ammonia (R02322, EC 3.5.1.42). Catalysed by nicotinamide-nucleotide amidase: PSLF89_1958.
  Deoxyuridine <=> dUMP. ATP + Deoxyuridine <=> ADP + dUMP (R02099, EC 2.7.1.21). Catalysed by thymidine kinase: PSLF89_249.
  Deoxyuridine <=> dUMP. dUMP + H2O <=> Deoxyuridine + Orthophosphate (R02102, EC 3.1.3.5, 3.1.3.-). Catalysed by 5'/3'-nucleotidase: PSLF89_2049; pyrimidine 5'-nucleotidase: PSLF89_3303.
  Deoxyuridine <=> Uracil. Deoxyuridine + Orthophosphate <=> Uracil + 2-Deoxy-D-ribose 1-phosphate (R02484, EC 2.4.2.1). Catalysed by purine-nucleoside phosphorylase: PSLF89_670.
  (R)-S-Lactoylglutathione <=> Methylglyoxal. (R)-S-Lactoylglutathione <=> Glutathione + Methylglyoxal (R02530, EC 4.4.1.5). Catalysed by lactoylglutathione lyase: PSLF89_2092.
  beta-D-Fructose 6-phosphate <=> alpha-D-Glucose 6-phosphate. alpha-D-Glucose 6-phosphate <=> beta-D-Fructose 6-phosphate (R02740, EC 5.3.1.9). Catalysed by glucose-6-phosphate isomerase: PSLF89_1160.
  2-Deoxy-D-ribose 1-phosphate <=> 2-Deoxy-D-ribose 5-phosphate (R02749, EC 5.4.2.7). Catalysed by phosphopentomutase: PSLF89_1894.
  2-Deoxy-D-ribose 5-phosphate <=> D-Glyceraldehyde 3-phosphate. 2-Deoxy-D-ribose 5-phosphate <=> D-Glyceraldehyde 3-phosphate + Acetaldehyde (R01066, EC 4.1.2.4). Catalysed by deoxyribose-phosphate aldolase: PSLF89_1895.
  3-Oxoacyl-[acyl-carrier protein] <=> (3R)-3-Hydroxyacyl-[acyl-carrier protein]. (3R)-3-Hydroxyacyl-[acyl-carrier protein] + NADP+ <=> 3-Oxoacyl-[acyl-carrier protein] + NADPH + H+ (R02767, EC 1.1.1.100). Catalysed by 3-oxoacyl-[acyl-carrier protein] reductase: fabG.
  (3R)-3-Hydroxyacyl-[acyl-carrier protein] <=> trans-2,3-Dehydroacyl-[acyl-carrier protein]. (3R)-3-Hydroxyacyl-[acyl-carrier protein] <=> trans-2,3-Dehydroacyl-[acyl-carrier protein] + H2O (R10208, EC 4.2.1.59). Catalysed by 3-hydroxyacyl-[acyl-carrier-protein] dehydratase: PSLF89_1255.
  UDP-N-acetylmuramoyl-L-alanine <=> UDP-N-acetylmuramoyl-L-alanyl-D-glutamate. ATP + UDP-N-acetylmuramoyl-L-alanine + D-Glutamate <=> ADP + Orthophosphate + UDP-N-acetylmuramoyl-L-alanyl-D-glutamate (R02783, EC 6.3.2.9). Catalysed by UDP-N-acetylmuramoylalanine--D-glutamate ligase: PSLF89_14.
  UDP-N-acetylmuramoyl-L-alanyl-gamma-D-glutamyl-L-lysine <=> UDPMurNAc(oyl-L-Ala-D-gamma-Glu-L-Lys-D-Ala-D-Ala). ATP + UDP-N-acetylmuramoyl-L-alanyl-gamma-D-glutamyl-L-lysine + D-Alanyl-D-alanine <=> ADP + Orthophosphate + UDPMurNAc(oyl-L-Ala-D-gamma-Glu-L-Lys-D-Ala-D-Ala) (R04573, EC 6.3.2.10). Catalysed by UDP-N-acetylmuramoyl-tripeptide--D-alanyl-D-alanine ligase: PSLF89_12.
  UDPMurNAc(oyl-L-Ala-D-gamma-Glu-L-Lys-D-Ala-D-Ala) <=> MurAc(oyl-L-Ala-D-gamma-Glu-L-Lys-D-Ala-D-Ala)-diphospho-undecaprenol. UDPMurNAc(oyl-L-Ala-D-gamma-Glu-L-Lys-D-Ala-D-Ala) + di-trans,poly-cis-Undecaprenyl phosphate <=> UMP + MurAc(oyl-L-Ala-D-gamma-Glu-L-Lys-D-Ala-D-Ala)-diphospho-undecaprenol (R05629, EC 2.7.8.13). Catalysed by phospho-N-acetylmuramoyl-pentapeptide-transferase: PSLF89_13.
  MurAc(oyl-L-Ala-D-gamma-Glu-L-Lys-D-Ala-D-Ala)-diphospho-undecaprenol <=> Undecaprenyl-diphospho-N-acetylmuramoyl-(N-acetylglucosamine)-L-alanyl-gamma-D-glutamyl-L-lysyl-D-alanyl-D-alanine. MurAc(oyl-L-Ala-D-gamma-Glu-L-Lys-D-Ala-D-Ala)-diphospho-undecaprenol + UDP-N-acetyl-alpha-D-glucosamine <=> Undecaprenyl-diphospho-N-acetylmuramoyl-(N-acetylglucosamine)-L-alanyl-gamma-D-glutamyl-L-lysyl-D-alanyl-D-alanine + UDP (R05662, EC 2.4.1.227). Catalysed by UDP-N-acetylglucosamine--N-acetylmuramyl-(pentapeptide) pyrophosphoryl-undecaprenol N-acetylglucosamine transferase: murG.
  XTP <=> Xanthosine 5'-phosphate. XTP + H2O <=> Xanthosine 5'-phosphate + Diphosphate (R02720, EC 3.6.1.66). Catalysed by XTP/dITP diphosphohydrolase: PSLF89_3321.
  Pantetheine <=> Pantetheine 4'-phosphate. ATP + Pantetheine <=> ADP + Pantetheine 4'-phosphate (R02971, EC 2.7.1.33). Catalysed by type III pantothenate kinase: PSLF89_727.
  UDP-N-acetylmuramoyl-L-alanine <=> UDP-N-acetylmuramate. ATP + UDP-N-acetylmuramate + L-Alanine <=> ADP + Orthophosphate + UDP-N-acetylmuramoyl-L-alanine (R03193, EC 6.3.2.8). Catalysed by UDP-N-acetylmuramate--alanine ligase: murC (PSLF89_17).
  3'-AMP <=> Adenosine. 3'-AMP + H2O <=> Adenosine + Orthophosphate (R01562, EC 3.1.3.6). Catalysed by 5'/3'-nucleotidase: PSLF89_2049.
  3'-UMP <=> Uridine. 3'-UMP + H2O <=> Uridine + Orthophosphate (R01877, EC 3.1.3.6). Catalysed by 5'/3'-nucleotidase: PSLF89_2049.
  Carbamate <=> Carbamoyl phosphate. ATP + Carbamate <=> ADP + Carbamoyl phosphate (R01395, EC 6.3.5.5). Catalysed by carbamoyl-phosphate synthase large subunit: PSLF89_2913; carbamoyl-phosphate synthase small subunit: PSLF89_2912.
  L-Selenocysteine <=> L-Alanine + Hydrogen selenide. L-Selenocysteine + Reduced acceptor <=> Hydrogen selenide + L-Alanine + Acceptor (R03599, EC 4.4.1.16). Catalysed by cysteine desulfurase / selenocysteine lyase: PSLF89_2131.
  Linoleate <=> Phosphatidylcholine. Phosphatidylcholine + H2O <=> 1-Acyl-sn-glycero-3-phosphocholine + Linoleate (R07064, EC 3.1.1.4). Catalysed by phospholipase A1/A2: PSLF89_3187.
  Phylloquinone <=> Phylloquinol. Phylloquinone + NADH + H+ <=> Phylloquinol + NAD+ (R03816, EC 1.6.5.2). Catalysed by NAD(P)H dehydrogenase (quinone): PSLF89_2368.
  Glutaminyl-tRNA <=> L-Glutamyl-tRNA(Gln). Glutaminyl-tRNA + L-Glutamate + Orthophosphate + ADP <=> L-Glutamyl-tRNA(Gln) + L-Glutamine + ATP + H2O (R03905, EC 6.3.5.7). Catalysed by aspartyl-tRNA(Asn)/glutamyl-tRNA(Gln) amidotransferase subunit A: PSLF89_1218; aspartyl-tRNA(Asn)/glutamyl-tRNA(Gln) amidotransferase subunit B: gatB (PSLF89_1217); aspartyl-tRNA(Asn)/glutamyl-tRNA(Gln) amidotransferase subunit C: PSLF89_04450.
  L-Glutamyl-tRNA(Gln) <=> L-Glutamate. ATP + L-Glutamate + tRNA(Gln) <=> AMP + Diphosphate + L-Glutamyl-tRNA(Gln) (R03651, EC 6.1.1.24). Catalysed by nondiscriminating glutamyl-tRNA synthetase: PSLF89_2346.
  3'-CMP <=> Cytidine. 3'-CMP + H2O <=> Cytidine + Orthophosphate (R02370, EC 3.1.3.6). Catalysed by 5'/3'-nucleotidase: PSLF89_2049.
  L-Selenomethionine <=> Selenomethionyl-tRNA(Met). ATP + L-Selenomethionine + tRNA(Met) <=> AMP + Diphosphate + Selenomethionyl-tRNA(Met) (R04773, EC 6.1.1.10). Catalysed by methionyl-tRNA synthetase: PSLF89_2928.
  Guanosine 3'-phosphate <=> Guanosine. Guanosine 3'-phosphate + H2O <=> Guanosine + Orthophosphate (R02148, EC 3.1.3.6). Catalysed by 5'/3'-nucleotidase: PSLF89_2049.
  trans-3-Chloroallyl aldehyde <=> trans-3-Chloro-2-propene-1-ol. trans-3-Chloro-2-propene-1-ol + NAD+ <=> trans-3-Chloroallyl aldehyde + NADH + H+ (R05233, EC 1.1.1.1). Catalysed by S-(hydroxymethyl)glutathione dehydrogenase / alcohol dehydrogenase: PSLF89_732.
  cis-3-Chloroallyl aldehyde <=> cis-3-Chloro-2-propene-1-ol. cis-3-Chloro-2-propene-1-ol + NAD+ <=> cis-3-Chloroallyl aldehyde + NADH + H+ (R05234, EC 1.1.1.1). Catalysed by S-(hydroxymethyl)glutathione dehydrogenase / alcohol dehydrogenase: PSLF89_732.
  Chloroacetic acid <=> Glycolate. Chloroacetic acid + H2O <=> Glycolate + Hydrochloric acid (R05287, EC 3.8.1.2). Catalysed by 2-haloacid dehalogenase: PSLF89_2822.
  L-Allothreonine <=> Glycine. L-Allothreonine <=> Glycine + Acetaldehyde (R06171, EC 4.1.2.48). Catalysed by threonine aldolase: PSLF89_40.
  1-(1-Alkenyl)-sn-glycero-3-phosphoethanolamine <=> O-1-Alk-1-enyl-2-acyl-sn-glycero-3-phosphoethanolamine. O-1-Alk-1-enyl-2-acyl-sn-glycero-3-phosphoethanolamine + H2O <=> 1-(1-Alkenyl)-sn-glycero-3-phosphoethanolamine + Carboxylate (R07379, EC 3.1.1.4). Catalysed by phospholipase A1/A2: PSLF89_3187.
  (R)-Lipoate <=> Lipoyl-AMP. ATP + (R)-Lipoate <=> Diphosphate + Lipoyl-AMP (R07770, EC 6.3.1.20). Catalysed by lipoate---protein ligase: PSLF89_2099.
  L-Allothreonine <=> L-2-Amino-3-oxobutanoic acid. L-Allothreonine + NADP+ <=> L-2-Amino-3-oxobutanoic acid + NADPH + H+ (R10851, EC 1.1.1.381). Catalysed by 3-hydroxy acid dehydrogenase / malonic semialdehyde reductase: PSLF89_2518.
  (S)-2-Aminobutanoate <=> 2-Oxobutanoate. (S)-2-Aminobutanoate + 2-Oxoglutarate <=> 2-Oxobutanoate + L-Glutamate (R10991, EC 2.6.1.42). Catalysed by branched-chain amino acid aminotransferase: PSLF89_3208.
  (S)-2-Aminobutanoate <=> gamma-L-Glutamyl-L-2-aminobutyrate. ATP + L-Glutamate + (S)-2-Aminobutanoate <=> ADP + Orthophosphate + gamma-L-Glutamyl-L-2-aminobutyrate (R10993, EC 6.3.2.2). Catalysed by glutamate---cysteine ligase: PSLF89_1599.
  gamma-L-Glutamyl-L-2-aminobutyrate <=> Ophthalmate. ATP + gamma-L-Glutamyl-L-2-aminobutyrate + Glycine <=> ADP + Orthophosphate + Ophthalmate (R10994, EC 6.3.2.3). Catalysed by glutathione synthase: PSLF89_2759, PSLF89_3323.
  (R)-Lipoate <=> Enzyme N6-(lipoyl)lysine. ATP + (R)-Lipoate + [Lipoyl-carrier protein]-L-lysine <=> Protein N6-(lipoyl)lysine + AMP + Diphosphate (R11143, EC 6.3.1.20). Catalysed by lipoate---protein ligase: PSLF89_2099.
  H. pylori KDO2-lipid IVA <=> Stearoyl-KDO2-lipid IVA. Octadecanoyl-[acyl-carrier protein] + H. pylori KDO2-lipid IVA <=> Stearoyl-KDO2-lipid IVA + Acyl-carrier protein (R12193, EC 2.3.1.-). Catalysed by Kdo2-lipid IVA lauroyltransferase/acyltransferase: PSLF89_1244, PSLF89_1367.
  Acyl-[acyl-carrier protein] <=> Acyl phosphate. Acyl-[acyl-carrier protein] + Orthophosphate <=> Acyl phosphate + Acyl-carrier protein (R12240, EC 2.3.1.274). Catalysed by phosphate acyltransferase: PSLF89_3071.
  (R)-Lipoate <=> Lipoylprotein. ATP + (R)-Lipoate + Glycine cleavage system H <=> Lipoylprotein + AMP + Diphosphate (R12433, EC 6.3.1.20). Catalysed by lipoate---protein ligase: PSLF89_2099.
  Dihydrolipoate <=> Dihydrolipoyl-AMP. ATP + Dihydrolipoate <=> Dihydrolipoyl-AMP + Diphosphate (R12434). Catalysed by lipoate---protein ligase: PSLF89_2099.
  Acyl-[acyl-carrier protein] + Malonyl-[acyl-carrier protein] <=> 3-Oxoacyl-[acyl-carrier protein] + CO2 + Acyl-carrier protein (R02768, EC 2.3.1.179). Catalysed by 3-oxoacyl-[acyl-carrier-protein] synthase II: PSLF89_3066.

## Other genes on the map
  PSLF89_2318: aminotransferase [K00507; EC 1.14.19.1]
  PSLF89_24: stearoyl-CoA 9-desaturase [K00507; EC 1.14.19.1]
  PSLF89_651: hypothetical protein [K00507; EC 1.14.19.1]
  PSLF89_852: aminotransferase [K00507; EC 1.14.19.1]
  PSLF89_3386: ATP synthase F0F1 subunit A [K02108]
  PSLF89_3384: ATP synthase subunit B [K02109]
  PSLF89_3385: ATP synthase F0 subunit C [K02110]
  PSLF89_3382: ATP synthase subunit alpha [K02111; EC 7.1.2.2, 7.2.2.1]
  PSLF89_3380: ATP synthase subunit beta [K02112; EC 7.1.2.2, 7.2.2.1]
  PSLF89_3383: ATP synthase F1 subunit delta [K02113]
  PSLF89_3379: ATP synthase F0F1 subunit epsilon [K02114]
  PSLF89_3381: ATP F0F1 synthase subunit gamma [K02115]
  PSLF89_2070: cytochrome o ubiquinol oxidase subunit III [K02299]
  PSLF89_3353: cytochrome o ubiquinol oxidase subunit III [K02299]
  PSLF89_2071: cytochrome o ubiquinol oxidase subunit IV [K02300]
  PSLF89_3352: cytochrome C oxidase subunit IV [K02300]
  PSLF89_3033: ADP-heptose--LPS heptosyltransferase [K02841; EC 2.4.99.23]
  PSLF89_3034: ADP-heptose--LPS heptosyltransferase [K02843; EC 2.4.99.24]
  PSLF89_10: penicillin-binding protein [K03587; EC 3.4.16.4]
  PSLF89_2467: penicillin-binding protein [K03587; EC 3.4.16.4]
  PSLF89_287: hypothetical protein [K05365; EC 2.4.99.28, 3.4.16.4]
  PSLF89_143: peptidase [K05366; EC 2.4.99.28, 3.4.16.4]
  PSLF89_1375: D-alanyl-D-alanine carboxypeptidase [K07258; EC 3.4.16.4]
  PSLF89_417: D-alanyl-D-alanine carboxypeptidase [K07258; EC 3.4.16.4]
  PSLF89_3230: D-alanyl-D-alanine carboxypeptidase [K07259; EC 3.4.16.4, 3.4.21.-]
  PSLF89_3231: D-alanyl-D-alanine carboxypeptidase [K07259; EC 3.4.16.4, 3.4.21.-]

## Modules complete in this genome
  Serine biosynthesis, glycerate-3P => serine (M00020)
  Shikimate pathway, phosphoenolpyruvate + erythrose-4P => chorismate (M00022)
  Tryptophan biosynthesis, chorismate => tryptophan (M00023)
  C10-C20 isoprenoid biosynthesis, bacteria (M00364)
  De novo purine biosynthesis, PRPP + glutamine => IMP (M00048)
  Adenine ribonucleotide biosynthesis, IMP => ADP,ATP (M00049)
  Guanine ribonucleotide biosynthesis, IMP => GDP,GTP (M00050)
  Pyrimidine ribonucleotide biosynthesis, UMP => UDP/UTP,CDP/CTP (M00052)
  Deoxyribonucleotide biosynthesis, ADP/GDP/CDP/UDP => dATP/dGTP/dCTP/dUTP (M00053)
  beta-Oxidation, acyl-CoA synthesis (M00086)
  ADP-LDmanHep biosynthesis, sedoheptulose-7P => ADP-LDmanHep (M00064)
  Histidine degradation, histidine => N-formiminoglutamate => glutamate (M00045)
  Succinate dehydrogenase, prokaryotes (M00149)
  Citrate cycle, first carbon oxidation, oxaloacetate => 2-oxoglutarate (M00010)
  Citrate cycle, second carbon oxidation, 2-oxoglutarate => oxaloacetate (M00011)
  Glycolysis, core module involving three-carbon compounds (M00002)
  PRPP biosynthesis, ribose-5P => PRPP (M00005)
  Glycolysis (Embden-Meyerhof pathway), glucose => pyruvate (M00001)
  NAD biosynthesis, aspartate => quinolinate => NAD (M00115)
  Ubiquinone biosynthesis, prokaryotes, chorismate (+ polyprenyl-PP) => ubiquinol (M00117)
  Glutathione biosynthesis, glutamate => glutathione (M00118)
  Pentose phosphate pathway, non-oxidative phase, fructose-6P => ribose-5P (M00007)
  Citrate cycle (TCA cycle, Krebs cycle) (M00009)
  Threonine biosynthesis, aspartate => homoserine => threonine (M00018)
  Coenzyme A biosynthesis, pantothenate => CoA (M00120)
  Heme biosynthesis, plants and bacteria, glutamate => heme (M00121)
  UDP-Glc biosynthesis, Glc => UDP-Glc (M00549)
  Glycine cleavage system (M00621)
  Cytochrome o ubiquinol oxidase (M00417)
  UDP-Gal biosynthesis, Gal => UDP-Gal (M00554)
  Pimeloyl-ACP biosynthesis, BioC-BioH pathway, malonyl-ACP => pimeloyl-ACP (M00572)
  F-type ATPase, prokaryotes and chloroplasts (M00157)
  Fatty acid biosynthesis, initiation (M00082)
  Fatty acid biosynthesis, elongation (M00083)
  CAM (Crassulacean acid metabolism), dark (M00168)
  Pyruvate oxidation, pyruvate => acetyl-CoA (M00307)
  Phosphatidylcholine (PC) biosynthesis, PE => PC (M00091)
  Phosphatidylethanolamine (PE) biosynthesis, PA => PS => PE (M00093)
  Lipoic acid biosynthesis, plants and bacteria, octanoyl-ACP => dihydrolipoyl-E2/H (M00881)
  Proline degradation, proline => glutamate (M00970)
  UDP-GlcNAc biosynthesis, prokaryotes, Fru-6P => UDP-GlcNAc (M00909)
  UDP-MurNAc biosynthesis, Fru-6P => UDP-MurNAc (M00995)
  PreQ1 biosynthesis, GTP => 7-Aminomethyl-7-deazaguanine (M00988)
  UDP-MurNAc biosynthesis, anhMurNAc => UDP-MurNAc (M00996)
  GDP-Man biosynthesis, Fru-6P => GDP-Man (M01000)

## Related pathways
  Glycolysis / Gluconeogenesis; Citrate cycle (TCA cycle); Pentose phosphate pathway; Pentose and glucuronate interconversions; Fructose and mannose metabolism; Galactose metabolism; Ascorbate and aldarate metabolism; Fatty acid biosynthesis; Fatty acid degradation; Ubiquinone and other terpenoid-quinone biosynthesis; Oxidative phosphorylation; Arginine biosynthesis; Purine metabolism; Pyrimidine metabolism; Alanine, aspartate and glutamate metabolism; Glycine, serine and threonine metabolism; Monobactam biosynthesis; Cysteine and methionine metabolism; Valine, leucine and isoleucine degradation; Valine, leucine and isoleucine biosynthesis; Lysine biosynthesis; Lysine degradation; Arginine and proline metabolism; Histidine metabolism; Tyrosine metabolism; Phenylalanine metabolism; Benzoate degradation; Tryptophan metabolism; Phenylalanine, tyrosine and tryptophan biosynthesis; beta-Alanine metabolism; Taurine and hypotaurine metabolism; Selenocompound metabolism; Cyanoamino acid metabolism; D-Amino acid metabolism; Glutathione metabolism; Starch and sucrose metabolism; Amino sugar and nucleotide sugar metabolism; Streptomycin biosynthesis; Polyketide sugar unit biosynthesis; Acarbose and validamycin biosynthesis; Lipopolysaccharide biosynthesis; O-Antigen nucleotide sugar biosynthesis; Peptidoglycan biosynthesis; Teichoic acid biosynthesis; Glycerolipid metabolism; Inositol phosphate metabolism; Glycerophospholipid metabolism; Ether lipid metabolism; alpha-Linolenic acid metabolism; Pyruvate metabolism; Chloroalkane and chloroalkene degradation; Naphthalene degradation; Aminobenzoate degradation; Glyoxylate and dicarboxylate metabolism; Propanoate metabolism; Styrene degradation; Butanoate metabolism; One carbon pool by folate; Methane metabolism; Thiamine metabolism; Riboflavin metabolism; Vitamin B6 metabolism; Nicotinate and nicotinamide metabolism; Pantothenate and CoA biosynthesis; Biotin metabolism; Lipoic acid metabolism; Folate biosynthesis; Porphyrin metabolism; Terpenoid backbone biosynthesis; Pinene, camphor and geraniol degradation; Nitrogen metabolism; Biosynthesis of various antibiotics; Biosynthesis of various plant secondary metabolites; Biosynthesis of unsaturated fatty acids
